Carnitine shuttle (peroxisomal) in an organism or community that the file does not name
Subsystem of HepG2 (SysBioChalmers/EnzymeConstrained_humanModels), a genome-scale metabolic model of an organism or community that the file does not name. It holds 8 reactions and 7 genes.

1. HMR_3027
   L-carnitine [cytosol] + malonyl-carnitin [peroxisome] <=> L-carnitine [peroxisome] + malonyl-carnitin [cytosol]

2. HMR_3028, EC 2.3.1.21
   CoA + malonyl-carnitin <=> L-carnitine + malonyl-CoA  (peroxisome)
   Genes: CPT1A or CPT1C or CPT1B

3. HMR_3029
   L-carnitine [cytosol] + O-acetylcarnitine [peroxisome] <=> L-carnitine [peroxisome] + O-acetylcarnitine [cytosol]

4. HMR_3030, EC 2.3.1.7
   CoA + O-acetylcarnitine <=> acetyl-CoA + L-carnitine  (peroxisome)
   Genes: CRAT

5. HMR_3033
   L-carnitine [cytosol] + L-octanoylcarnitine [peroxisome] <=> L-carnitine [peroxisome] + L-octanoylcarnitine [cytosol]
   Genes: SLC25A20 or SLC25A29

6. HMR_3034, EC 2.3.1.137
   CoA + L-octanoylcarnitine <=> L-carnitine + octanoyl-CoA  (peroxisome)
   Genes: CROT

7. HMR_3035
   L-carnitine [cytosol] + O-propanoylcarnitine [peroxisome] <=> L-carnitine [peroxisome] + O-propanoylcarnitine [cytosol]
   Genes: SLC25A20 or SLC25A29

8. HMR_3037, EC 2.3.1.137
   CoA + O-propanoylcarnitine <=> L-carnitine + propanoyl-CoA  (peroxisome)
   Genes: CRAT